Citric Acid Cycle in Dehalobacterium formicoaceticum DMC
Subsystem of EMBL GEMs Dehalobacterium formicoaceticum DMC, a genome-scale metabolic model of Dehalobacterium formicoaceticum DMC. It holds 8 reactions and 9 genes.
The model file names no subsystems; reactions are grouped by the subsystem or pathway that their identifiers have in BiGG, VMH, KEGG or MetaCyc, so a group may be only a fragment of its pathway.

- Fumarate + H2O <-> L-Malate in the cytosol. Fumarase (EC 4.2.1.2), encoded by WP_089609881.1 and WP_089609882.1.
- L-Malate + NAD+ <-> H+ + NADH + Oxaloacetate in the cytosol. Malate dehydrogenase (EC 1.1.1.37), encoded by WP_089612276.1.
- Acetyl-CoA + H2O + Oxaloacetate -> Citrate + CoA + H+ in the cytosol. Citrate synthase (EC 2.3.3.3), encoded by WP_089610259.1 or WP_089611970.1.
- Citrate <-> Isocitrate in the cytosol. Aconitase (EC 4.2.1.3), encoded by WP_089611538.1.
- Cis-Aconitate + H2O <-> Isocitrate in the cytosol. Aconitase (half-reaction B, Isocitrate hydro-lyase) (EC 4.2.1.3), encoded by WP_089611538.1.
- Isocitrate + NADP+ <-> 2-Oxoglutarate + CO2 + NADPH in the cytosol. Isocitrate dehydrogenase (NADP) (EC 1.1.1.42), encoded by WP_089609924.1.
- 2-Oxoglutarate + CoA + Ferredoxin (oxidized form 4:2) -> CO2 + H+ + Succinyl-CoA + Ferredoxin (reduced form 4:2) in the cytosol. Ferredoxin oxidoreductase, encoded by WP_089609957.1 and WP_089609958.1.
- Citrate <-> Cis-Aconitate + H2O in the cytosol. Aconitase (half-reaction A, Citrate hydro-lyase) (EC 4.2.1.3), encoded by WP_089611538.1.

Genes: WP_089611538.1, WP_089610259.1, WP_089611970.1, WP_089609881.1, WP_089609882.1, WP_089609924.1, WP_089612276.1, WP_089609957.1, WP_089609958.1